AGORA2 Campylobacter coli 1957: Alanine and aspartate metabolism
Organism: Campylobacter coli 1957
10 reactions and 13 genes.

1. Alanine Racemase, EC 5.1.1.1
   L-alanine ⇌ D-alanine  (cytosol)
   Genes: 887297.3.638.peg

2. D-alanine--D-alanine ligase (EC 6.3.2.4)
   2 D-alanine + ATP → ADP + D-Alanyl-D-alanine + proton + hydrogenphosphate  (cytosol)

3. N-Acetyl-L-Aspartate Amidohydrolase, EC 3.5.1.15
   N-acetyl-L-aspartate(2-) + Water → Acetate + L-aspartate  (cytosol)
   Genes: CCO65_RS00720

4. Argininosuccinate Synthase, EC 6.3.4.5
   L-aspartate + ATP + L-citrulline → AMP + N(omega)-(L-Arginino)succinate + proton + Diphosphate  (cytosol)
   Genes: 887297.3.221_23.peg

5. Argininosuccinate Lyase, EC 4.3.2.1
   N(omega)-(L-Arginino)succinate ⇌ L-arginine + Fumarate  (cytosol)
   Genes: 887297.3.662_26.peg or 887297.3.754_25.peg or 887297.3.889_25.peg

6. L Aspartate ammonia ligase ADP forming
   L-aspartate + ATP + Ammonium ⇌ ADP + L-asparagine + proton + hydrogenphosphate  (cytosol)
   Genes: WP_002799625.1

7. L-Asparagine:hydroxylamine gamma-aspartyltransferase
   L-asparagine + proton + Hydroxylamine ⇌ L-Aspartylhydroxamate + Ammonium  (cytosol)
   Genes: FOC43_RS07080

8. L-Asparagine Amidohydrolase / Cyanoamino Acid Metabolism / Nitrogen Metabolism Ec:3.5.1.1 Ec:3.5.1.38
   L-asparagine + Water → L-aspartate + Ammonium  (cytosol)
   Genes: 887297.3.748_15.peg

9. L-aspartase, EC 4.3.1.1
   L-aspartate → Fumarate + Ammonium  (cytosol)
   Genes: CCO65_RS02535 or aspA

10. Aspartate Transaminase, EC 2.6.1.1
   2-Oxoglutarate + L-aspartate ⇌ L-glutamate + Oxaloacetate  (cytosol)
   Genes: 887297.3.1507.peg or 887297.3.845.peg

Genes: 887297.3.638.peg, 887297.3.662_26.peg, 887297.3.754_25.peg, 887297.3.889_25.peg, 887297.3.221_23.peg, WP_002799625.1, CCO65_RS02535, aspA, 887297.3.1507.peg, 887297.3.845.peg, FOC43_RS07080, CCO65_RS00720, 887297.3.748_15.peg